Zeatin biosynthesis in Escherichia coli KTE72
Subsystem of AGORA2 Escherichia coli KTE72, a genome-scale metabolic model of Escherichia coli KTE72, version 2.01. It holds 3 reactions and 5 genes.

- ATP + Dimethylallyl diphosphate + H+ ⇌ Isopentenyladenosine-5-triphosphate + Diphosphate in the cytosol. 2-Isopentenyl-diphosphate:ATP delta2-isopentenyltransferase, encoded by WP_000764750.1 or A1UG_RS04070.
- O-Acetyl-L-serine + trans-Zeatin ⇌ Acetate + H+ + Lupinate in the cytosol. O-Acetyl-L-serine acetate-lyase (adding N6-substituted adenine), encoded by WP_001109185.1 or WP_001192278.1 or WP_001082216.1.
- ADP + Dimethylallyl diphosphate + H+ ⇌ Isopnetenyladenosine-5-diphosphate + Diphosphate in the cytosol. 2-Isopentenyl-diphosphate:ADP delta2-isopentenyltransferase, encoded by A1UG_RS04070 or WP_000764750.1.

Genes: WP_000764750.1, A1UG_RS04070, WP_001109185.1, WP_001192278.1, WP_001082216.1